Dicarboxylic acid biosynthesis (C16DCA) in Yarrowia lipolytica
Subsystem of Genome-scale model of Yarrowia lipolytica W29 (yhong075-sketch/iyali26_gem), a genome-scale metabolic model of Yarrowia lipolytica. It holds 3 reactions and 7 genes.

1. Aldehyde dehydrogenase (hydroxy-hexadecanoate) (R2261)
   H2O + NAD + omega-oxo-hexadecanoate => H+_p+1 + NADH + Hexadecanedioate  (cytoplasm)
   Genes: YALI1_B02194g [YALI1B02194g] and YALI1_E18480g [YALI1E18480g] and COBRAProtein947 [YALI1A18062g] and YALI1_F31215g [YALI1F31215g]

2. Hexadecanoate hydroxylase (R2262), EC 1.6.2.4
   H+_p+1 + NADPH + oxygen + palmitate => H2O + NADP(+)_C21H28N7O17P3 + omega-hydroxy-hexadecanoate  (cytoplasm)
   Genes: YALI1_F02132g [YALI1F02132g] and YALI1_D05474g [YALI1D05474g]

3. Fatty alcohol oxidase (hexadecanoate) (R2263), EC 1.1.3.13
   oxygen + omega-hydroxy-hexadecanoate => hydrogen peroxide + omega-oxo-hexadecanoate  (cytoplasm)
   Genes: YALI1_B18572g [YALI1B18572g]